Pathway: Thiamine metabolism - Rhizobium sp. Y9
KEGG pathway rhiy00730
Organism: Rhizobium sp. Y9 (Prokaryotes > Bacteria > Alphaproteobacteria > Rhizobium)
Derived from the reference map by orthology, which does not show that the pathway is active here.
Only part of this genome's gene assignments is listed here.
Class: Metabolism > Metabolism of cofactors and vitamins

[Thiamine salvage pathway, HMP/HET => TMP (module M00899, complete in this genome)]
1) 5-(2-Hydroxyethyl)-4-methylthiazole => 4-Methyl-5-(2-phosphooxyethyl)thiazole. ATP + 5-(2-Hydroxyethyl)-4-methylthiazole <=> ADP + 4-Methyl-5-(2-phosphooxyethyl)thiazole (R04448, EC 2.7.1.50). Catalysed by hydroxyethylthiazole kinase: BLX90_20780.
2) New starting compound: 4-Amino-5-hydroxymethyl-2-methylpyrimidine => 4-Amino-2-methyl-5-(phosphooxymethyl)pyrimidine. ATP + 4-Amino-5-hydroxymethyl-2-methylpyrimidine <=> ADP + 4-Amino-2-methyl-5-(phosphooxymethyl)pyrimidine (R03471, EC 2.7.1.49). Catalysed by hydroxymethylpyrimidine/phosphomethylpyrimidine kinase: BLX90_20770.
3) 4-Amino-2-methyl-5-(phosphooxymethyl)pyrimidine => 4-Amino-5-hydroxymethyl-2-methylpyrimidine diphosphate. ATP + 4-Amino-2-methyl-5-(phosphooxymethyl)pyrimidine <=> ADP + 4-Amino-5-hydroxymethyl-2-methylpyrimidine diphosphate (R04509, EC 2.7.4.7). Catalysed by hydroxymethylpyrimidine/phosphomethylpyrimidine kinase: BLX90_20770.
4) 4-Amino-5-hydroxymethyl-2-methylpyrimidine diphosphate + 4-Methyl-5-(2-phosphooxyethyl)thiazole => Thiamin monophosphate. 4-Amino-5-hydroxymethyl-2-methylpyrimidine diphosphate + 4-Methyl-5-(2-phosphooxyethyl)thiazole <=> Diphosphate + Thiamin monophosphate (R03223, EC 2.5.1.3). Catalysed by thiamine-phosphate pyrophosphorylase: BLX90_16685, BLX90_20775.

[Thiamine biosynthesis, prokaryotes, AIR (+ DXP/glycine) => TMP/TPP (module M00895, partly present)]
1) Sulfur-carrier protein => Adenylyl-[sulfur-carrier protein]. Reaction R07459.
2) Adenylyl-[sulfur-carrier protein] => Thiocarboxy-[sulfur-carrier protein]. Reaction R07461.
3) New starting compound: Glycine => Iminoglycine. Glycine + Oxygen <=> Iminoglycine + Hydrogen peroxide (R07463, EC 1.4.3.19). Catalysed by glycine oxidase: BLX90_09185, BLX90_10335.
4) 1-Deoxy-D-xylulose 5-phosphate + Iminoglycine + Thiocarboxy-[sulfur-carrier protein] => 2-[(2R,5Z)-2-Carboxy-4-methylthiazol-5(2H)-ylidene]ethyl phosphate. 1-Deoxy-D-xylulose 5-phosphate + Iminoglycine + Thiocarboxy-[sulfur-carrier protein] <=> 2-[(2R,5Z)-2-Carboxy-4-methylthiazol-5(2H)-ylidene]ethyl phosphate + Sulfur-carrier protein + 2 H2O (R10247, EC 2.8.1.10). Catalysed by thiazole synthase: BLX90_10325.
5) 2-[(2R,5Z)-2-Carboxy-4-methylthiazol-5(2H)-ylidene]ethyl phosphate => 2-(2-Carboxy-4-methylthiazol-5-yl)ethyl phosphate. Reaction R09977.
6) New starting compound: Aminoimidazole ribotide => 4-Amino-2-methyl-5-(phosphooxymethyl)pyrimidine. Aminoimidazole ribotide + S-Adenosyl-L-methionine <=> 4-Amino-2-methyl-5-(phosphooxymethyl)pyrimidine + 5'-Deoxyadenosine + L-Methionine + Formate + CO (R03472, EC 4.1.99.17). Catalysed by phosphomethylpyrimidine synthase: BLX90_10340.
7) 4-Amino-2-methyl-5-(phosphooxymethyl)pyrimidine => 4-Amino-5-hydroxymethyl-2-methylpyrimidine diphosphate. Reaction R04509 (BLX90_20770), as in step 3 of module M00899.
8) 4-Amino-5-hydroxymethyl-2-methylpyrimidine diphosphate + 2-(2-Carboxy-4-methylthiazol-5-yl)ethyl phosphate => Thiamin monophosphate. 4-Amino-5-hydroxymethyl-2-methylpyrimidine diphosphate + 2-(2-Carboxy-4-methylthiazol-5-yl)ethyl phosphate <=> Thiamin monophosphate + Diphosphate + CO2 (R10712, EC 2.5.1.3). Catalysed by thiamine-phosphate pyrophosphorylase: BLX90_16685, BLX90_20775.
9) Thiamin monophosphate => Thiamin diphosphate. Reaction R00617.

[Further reactions]
  Thiamine => Thiamin diphosphate. ATP + Thiamine <=> AMP + Thiamin diphosphate (R00619, EC 2.7.6.2). Catalysed by thiamine pyrophosphokinase: BLX90_11060.
  Thiamin diphosphate => Thiamin triphosphate. Thiamin diphosphate + ADP <=> Thiamin triphosphate + AMP (R11319, EC 2.7.4.3). Catalysed by adenylate kinase: BLX90_07370.
  D-Glyceraldehyde 3-phosphate + Pyruvate => 1-Deoxy-D-xylulose 5-phosphate. Pyruvate + D-Glyceraldehyde 3-phosphate <=> 1-Deoxy-D-xylulose 5-phosphate + CO2 (R05636, EC 2.2.1.7). Catalysed by 1-deoxy-D-xylulose-5-phosphate synthase: BLX90_02005.
  [Enzyme]-cysteine + L-Cysteine => [Enzyme]-S-sulfanylcysteine. [Enzyme]-cysteine + L-Cysteine <=> [Enzyme]-S-sulfanylcysteine + L-Alanine (R07460, EC 2.8.1.7). Catalysed by cysteine desulfurase: BLX90_06950.

[Modules complete in this genome]
  Thiamine salvage pathway, HMP/HET => TMP (M00899)
